A KEGG organism pathway
Organism: Halomonas sp. XH26 (Prokaryotes > Bacteria > other Gammaproteobacteria > Halomonas)
Derived from the reference map by orthology, which does not show that the pathway is active here.
Only part of this genome's gene assignments is listed here.

Reaction sequence 1 (genes listed for only part of it):
1. Sulfate => Adenylyl sulfate. ATP + Sulfate <=> Diphosphate + Adenylyl sulfate (R00529, EC 2.7.7.4). Catalysed by bifunctional enzyme CysN/CysC: cysN (J4377_11600); sulfate adenylyltransferase subunit 1: cysN (J4377_11315); sulfate adenylyltransferase subunit 2: cysD (J4377_11320).
2. Adenylyl sulfate => 3'-Phosphoadenylyl sulfate. ATP + Adenylyl sulfate <=> ADP + 3'-Phosphoadenylyl sulfate (R00509, EC 2.7.1.25). Catalysed by bifunctional enzyme CysN/CysC: cysN.
3. 3'-Phosphoadenylyl sulfate => Sulfite. Thioredoxin + 3'-Phosphoadenylyl sulfate <=> Thioredoxin disulfide + Sulfite + Adenosine 3',5'-bisphosphate (R02021, EC 1.8.4.8). Catalysed by phosphoadenosine phosphosulfate reductase: J4377_05940.
4. Sulfite => Hydrogen sulfide. Reaction R00858 or R00859.

Further reactions:
  Links Tetrathionate and Thiosulfate. Tetrathionate + 2 e- <=> 2 Thiosulfate (R10150). Catalysed by tetrathionate reductase subunit A: ttrA (J4377_12575); tetrathionate reductase subunit B: J4377_12565; tetrathionate reductase subunit C: nrfD (J4377_12570).

The pathway described above: Sulfur cycle - Halomonas sp. XH26
KEGG pathway haxh01320
Class: Pathway map

Sulfur is one of the six most common chemical elements CHNOPS that constitute living organisms. This map shows a biogeochemical cycle of sulfur compounds and how different microorganisms are responsible for chemical transformations under different environments including atmospheric, hydrospheric and lithospheric environments. Details of chemical reactions and responsible enzymes are shown in map00920 for Sulfur metabolism. Here chemical transformations are represented by KEGG modules, including sulfur reduction from elemental sulfur to hydrogen sulfide by sulfur-reducing bacteria and archaea, sulfide oxidation from hydrogen sulfide to elemental sulfur by sulfur-oxidizing phototrophs, sulfur oxidataion from thiosulfate to sulfate by sulfur-oxidizing chemotrophs, dissimilatory sulfate reduction by sulfate-reducing bacteria and archaea, and assimilatory sulfate reduction by both prokaryotes and eukaryotes excluding animals.
